oxygenic photosynthesis in Zea mays
Subsystem of Zea_mays_SEED_model (dengxiao01/model_contorl), a genome-scale metabolic model of Zea mays. It holds 5 reactions and 46 genes.
The model file names no subsystems; reactions are grouped by the subsystem or pathway that their identifiers have in BiGG, VMH, KEGG or MetaCyc, so a group may be only a fragment of its pathway.

reaction | equation | compartment | EC | gene rule | PMID
rxn17196_c0: TPNH ferredoxin reductase | NADP + H+ + 2 Reduced-ferredoxins => NADPH + 2 Oxidized-ferredoxins | cytosol_0 | 1.18.1.2 | LOC542713 or LOC542558 or LOC100282643 or LOC100194249 | -
rxn17196_d0: TPNH ferredoxin reductase d0 | NADP + H+ + 2 Reduced-ferredoxins => NADPH + 2 Oxidized-ferredoxins | stroma_0 | 1.18.1.2 | LOC542713 or LOC542558 or LOC100282643 or LOC100194249 | -
rxn20595_c0: plastoquinol plastocyanin reductase | 2 Oxidized-Plastocyanins + (all-E)-2,3-dimethyl-5-(3,7,11,15,19,23,27,31,35-nonamethyl-2,6,10,14,18,22,26,30,34-hexatricontanonaenyl)-1,4-benzenediol => 2 H+ + (all-E)-2,3-dimethyl-5-(3,7,11,15,19,23,27,31,35-nonamethyl-2,6,10,14,18,22,26,30,34-hexatricontanonaenyl)-2,5-cyclohexadiene-1-4-dione + 2 Plastocyanin-Reduced | cytosol_0 | 1.10.9.1, 1.10.99.1 | (LOC100273354 or LOC100273026) or (GRMZM5G884960_T01 or GRMZM2G103103_T01 or GRMZM2G427557_T01) or (GRMZM2G448174_T01 or GRMZM2G125640_T01) or (GRMZM5G800780_T01 or GRMZM2G463640_T01 or GRMZM2G060898_T01) | -
rxn20595_d0: plastoquinol plastocyanin reductase d0 | 2 Oxidized-Plastocyanins + (all-E)-2,3-dimethyl-5-(3,7,11,15,19,23,27,31,35-nonamethyl-2,6,10,14,18,22,26,30,34-hexatricontanonaenyl)-1,4-benzenediol => 2 H+ + (all-E)-2,3-dimethyl-5-(3,7,11,15,19,23,27,31,35-nonamethyl-2,6,10,14,18,22,26,30,34-hexatricontanonaenyl)-2,5-cyclohexadiene-1-4-dione + 2 Plastocyanin-Reduced | stroma_0 | 1.10.9.1, 1.10.99.1 | (LOC100273354 or LOC100273026) or (GRMZM5G884960_T01 or GRMZM2G103103_T01 or GRMZM2G427557_T01) or (GRMZM2G448174_T01 or GRMZM2G125640_T01) or (GRMZM5G800780_T01 or GRMZM2G463640_T01 or GRMZM2G060898_T01) | -
rxn20632_d0: H2O:plastoquinone reductase (light-dependent) | 2 H2O + 4 hn + 2 (all-E)-2,3-dimethyl-5-(3,7,11,15,19,23,27,31,35-nonamethyl-2,6,10,14,18,22,26,30,34-hexatricontanonaenyl)-2,5-cyclohexadiene-1-4-dione => O2 + 2 (all-E)-2,3-dimethyl-5-(3,7,11,15,19,23,27,31,35-nonamethyl-2,6,10,14,18,22,26,30,34-hexatricontanonaenyl)-1,4-benzenediol | stroma_0 | 1.10.3.9 | (GRMZM2G433927_T01 or GRMZM2G108467_T01 or GRMZM2G062044_T01 or GRMZM2G125575_T01 or GRMZM2G117572_T01) or GRMZM5G831399_T01 or LOC100281646 or LOC542126 or GRMZM5G856777_T01 or (GRMZM2G557236_T01 or GRMZM5G808939_T01 or GRMZM2G430509_T01) or (LOC100191684 or LOC100272890) or (LOC100273117 or LOC107648855) or (GRMZM2G058070_T01 or LOC103647735 or LOC542279) or LOC100282043 or (GRMZM2G374263_T01 or GRMZM2G414660_T01 or GRMZM2G394732_T01) or LOC103629543 or LOC100192036 or (GRMZM2G086723_T01 or GRMZM5G844143_T01 or GRMZM2G427369_T01 or GRMZM2G455413_T01) or (GRMZM2G152576_T01 or GRMZM2G411457_T01 or GRMZM2G004224_T01) | -